# Cardiolipin Biosynthesis CL(22:6(4Z,7Z,10Z,13Z,16Z,19Z)/16:1(9Z)/18:4(6Z,9Z,12Z,15Z)/18:4(6Z,9Z,12Z,15Z)) (SMP0690292)

Organism: Rattus norvegicus
Category: Metabolite Pathway / Metabolic

## Description
Cardiolipin (CL) is an important component of the inner mitochondrial membrane where it constitutes about 20% of the total lipid composition. It is essential for the optimal function of numerous enzymes that are involved in mitochondrial energy metabolism (Wikipedia). Cardiolipin biosynthesis occurs mainly in the mitochondria, but there also exists an alternative synthesis route for CDP-diacylglycerol that takes place in the endoplasmic reticulum. This second route may supplement this pathway. All membrane-localized enzymes are coloured dark green in the image. First, dihydroxyacetone phosphate (or glycerone phosphate) from glycolysis is used by the cytosolic enzyme glycerol-3-phosphate dehydrogenase [NAD(+)] to synthesize sn-glycerol 3-phosphate. Second, the mitochondrial outer membrane enzyme glycerol-3-phosphate acyltransferase esterifies an acyl-group to the sn-1 position of sn-glycerol 3-phosphate to form 1-acyl-sn-glycerol 3-phosphate (lysophosphatidic acid or LPA). Third, the enzyme 1-acyl-sn-glycerol-3-phosphate acyltransferase converts LPA into phosphatidic acid (PA or 1,2-diacyl-sn-glycerol 3-phosphate) by esterifying an acyl-group to the sn-2 position of the glycerol backbone. PA is then transferred to the inner mitochondrial membrane to continue cardiolipin synthesis. Fourth, magnesium-dependent phosphatidate cytidylyltransferase catalyzes the conversion of PA into CDP-diacylglycerol. Fifth, CDP-diacylglycerol--glycerol-3-phosphate 3-phosphatidyltransferase synthesizes phosphatidylglycerophosphate (PGP). Sixth, phosphatidylglycerophosphatase and protein-tyrosine phosphatase dephosphorylates PGP to form phosphatidylglycerol (PG). Last, cardiolipin synthase catalyzes the synthesis of cardiolipin by transferring a phosphatidyl group from a second CDP-diacylglycerol to PG. It requires a divalent metal cation cofactor.

## References
PMID 15057822, PMID 22673903, PMID 15489334, PMID 15632090